NAD/NADH phosphorylation and dephosphorylation in Arabidopsis thaliana
Subsystem of Arabidopsis_thaliana_SEED_model (SysBioInra/RBApy), a genome-scale metabolic model of Arabidopsis thaliana. It holds 3 reactions and 2 genes.
The model file names no subsystems; reactions are grouped by the subsystem or pathway that their identifiers have in BiGG, VMH, KEGG or MetaCyc, so a group may be only a fragment of its pathway.

1. ATP:NADH 2'-phosphotransferase (rxn00078_c0), EC 2.7.1.86
   ATP + NADH -> NADPH + ADP + H+  (cytosol_0)
   Genes: NADK3 [AT1G78590.1] or NADK1 [AT3G21070.1]

2. ATP:NADH 2'-phosphotransferase (rxn00078_x0), EC 2.7.1.86
   ATP + NADH -> NADPH + ADP + H+  (peroxisome_0)
   Genes: NADK3 [AT1G78590.1] or NADK1 [AT3G21070.1]

3. RXN-7703 (rxn24404_c0), EC 3.1.3.-
   H2O + NADPH <-> NADH + Phosphate  (cytosol_0)
   Genes: unknown gene